Cardiolipin Biosynthesis CL(18:1(9Z)/20:0/20:0/22:1(13Z)) (SMP0099498, PW100521)

Organism: Drosophila melanogaster
Category: Metabolic

Reactions
1. NADH + Dihydroxyacetone phosphate + Hydrogen Ion => NAD + Glycerol 3-phosphate; enzyme: Glycerol-3-phosphate dehydrogenase [NAD(+)], cytoplasmic (Gpdh)
2. Oleoyl-CoA + Glycerol 3-phosphate => Coenzyme A + LPA(18:1(9Z)/0:0); enzyme: BcDNA.GH07066 (mino)
3. Eicosanoyl-CoA + LPA(18:1(9Z)/0:0) => Coenzyme A + PA(18:1(9Z)/20:0); enzyme: 1-acyl-sn-glycerol-3-phosphate acyltransferase (Agpat1)
4. Transport: PA(18:1(9Z)/20:0) [Mitochondrial Outer Membrane] => PA(18:1(9Z)/20:0) [Mitochondrial Inner Membrane]
5. Cytidine triphosphate + PA(18:1(9Z)/20:0) => CDP-DG(18:1(9Z)/20:0) + Pyrophosphate; enzyme: Phosphatidate cytidylyltransferase (CdsA-RA); EC 2.7.7.41
6. CDP-DG(18:1(9Z)/20:0) + Glycerol 3-phosphate => Cytidine monophosphate + PGP(18:1(9Z)/20:0); enzyme: CDP-diacylglycerol--glycerol-3-phosphate 3-phosphatidyltransferase (PL D); EC 2.7.8.5
7. Water + PGP(18:1(9Z)/20:0) => PG(18:1(9Z)/20:0) + Phosphate; enzyme: Phosphatidylglycerophosphatase and protein-tyrosine phosphatase 1 (PTPMT1)
8. PG(18:1(9Z)/20:0) + CDP-DG(20:0/22:1(13Z)) => Cytidine monophosphate + CL(18:1(9Z)/20:0/20:0/22:1(13Z)); enzyme: Probable cardiolipin synthase (CMP-forming) (CLS)

Linked pathways
Glycolysis via Dihydroxyacetone phosphate

Proteins
Phosphatidate cytidylyltransferase (CdsA-RA, B6IDT4); BcDNA.GH07066 (mino, Q9Y137); 1-acyl-sn-glycerol-3-phosphate acyltransferase (Agpat1, Q9VYJ4); Glycerol-3-phosphate dehydrogenase [NAD(+)], cytoplasmic (Gpdh, Q9VML0); CDP-diacylglycerol--glycerol-3-phosphate 3-phosphatidyltransferase (PL D, Q9VE36); Phosphatidylglycerophosphatase and protein-tyrosine phosphatase 1 (PTPMT1, Q9VCI6); Probable cardiolipin synthase (CMP-forming) (CLS, Q9VBN4)

Metabolites
CDP-DG(18:1(9Z)/20:0); CDP-DG(20:0/22:1(13Z)); CL(18:1(9Z)/20:0/20:0/22:1(13Z)); Coenzyme A; Cytidine monophosphate; Cytidine triphosphate; Dihydroxyacetone phosphate; Eicosanoyl-CoA; Glycerol 3-phosphate; Hydrogen Ion; LPA(18:1(9Z)/0:0); NAD; NADH; Oleoyl-CoA; PA(18:1(9Z)/20:0); PG(18:1(9Z)/20:0); PGP(18:1(9Z)/20:0); Phosphate; Pyrophosphate; Water

Summary
Cardiolipin (CL) is an important component of the inner mitochondrial membrane where it constitutes about 20% of the total lipid composition. It is essential for the optimal function of numerous enzymes that are involved in mitochondrial energy metabolism (Wikipedia). Cardiolipin biosynthesis occurs mainly in the mitochondria, but there also exists an alternative synthesis route for CDP-diacylglycerol that takes place in the endoplasmic reticulum. This second route may supplement this pathway. All membrane-localized enzymes are coloured dark green in the image. First, dihydroxyacetone phosphate (or glycerone phosphate) from glycolysis is used by the cytosolic enzyme glycerol-3-phosphate dehydrogenase [NAD(+)] to synthesize sn-glycerol 3-phosphate. Second, the mitochondrial outer membrane enzyme glycerol-3-phosphate acyltransferase esterifies an acyl-group to the sn-1 position of sn-glycerol 3-phosphate to form 1-acyl-sn-glycerol 3-phosphate (lysophosphatidic acid or LPA). Third, the enzyme 1-acyl-sn-glycerol-3-phosphate acyltransferase converts LPA into phosphatidic acid (PA or 1,2-diacyl-sn-glycerol 3-phosphate) by esterifying an acyl-group to the sn-2 position of the glycerol backbone. PA is then transferred to the inner mitochondrial membrane to continue cardiolipin synthesis. Fourth, magnesium-dependent phosphatidate cytidylyltransferase catalyzes the conversion of PA into CDP-diacylglycerol. Fifth, CDP-diacylglycerol--glycerol-3-phosphate 3-phosphatidyltransferase synthesizes phosphatidylglycerophosphate (PGP). Sixth, phosphatidylglycerophosphatase and protein-tyrosine phosphatase dephosphorylates PGP to form phosphatidylglycerol (PG). Last, cardiolipin synthase catalyzes the synthesis of cardiolipin by transferring a phosphatidyl group from a second CDP-diacylglycerol to PG. It requires a divalent metal cation cofactor.